Lysine biosynthesis in an organism or community that the file does not name
Subsystem of NT5037 (franciscozorrilla/melanie_screen_GEMs), a genome-scale metabolic model of an organism or community that the file does not name. It holds 3 reactions and 2 genes.
The model file names no subsystems; reactions are grouped by the subsystem or pathway that their identifiers have in BiGG, VMH, KEGG or MetaCyc, so a group may be only a fragment of its pathway.

- Acetyl-CoA + H2O + 2,3,4,5-Tetrahydrodipicolinate => CoA + N-Acetyl-L-2-amino-6-oxopimelate in the cytosol. L-2,3,4,5-tetrahydrodipicolinate N2-acetyltransferase (EC 2.3.1.89), no gene assigned.
- L-Glutamate + N-Acetyl-L-2-amino-6-oxopimelate <=> 2-Oxoglutarate + N6-Acetyl-LL-2,6-diaminoheptanedioate in the cytosol. E N-acetyl-L,L-diaminopimelate aminotransferase (EC 2.6.1.-), encoded by NC_014376_1_3242.
- H2O + N6-Acetyl-LL-2,6-diaminoheptanedioate <=> LL-2,6-Diaminoheptanedioate + Acetate in the cytosol. N-acetyl-L,L-diaminopimelate deacetylase (EC 3.5.1.47), encoded by NC_014376_1_2883.